One subsystem of Lactobacillus plantarum strain ATCC 8014 (Tjmoutinho/Lactobacillus), a genome-scale metabolic model of Lactiplantibacillus plantarum: 9 reactions and 13 genes.
The model file names no subsystems; reactions are grouped by the subsystem or pathway that their identifiers have in BiGG, VMH, KEGG or MetaCyc, so a group may be only a fragment of its pathway.

- ATP + Mevalonic acid <=> ADP + H+ + 5-phosphomevalonate in the cytosol. ATP:(R)-mevalonate 5-phosphotransferase (EC 2.7.1.36), encoded by 1590_._602_._peg_._932 or (1590_._602_._peg_._221 or 1590_._602_._peg_._2734 or 1590_._602_._peg_._547).
- ATP + H+ + 5-phosphomevalonate <=> ADP + 5-diphosphomevalonate in the cytosol. ATP:(R)-5-phosphomevalonate phosphotransferase (EC 2.7.4.2), encoded by 1590_._602_._peg_._930.
- ATP + 5-diphosphomevalonate => ADP + Phosphate + CO2 + Isopentenyldiphosphate in the cytosol. ATP:(R)-5-diphosphomevalonate carboxy-lyase (adding ATP; isopentenyl-diphosphate-forming) (EC 4.1.1.33), encoded by 1590_._602_._peg_._931.
- Isopentenyldiphosphate + Farnesyldiphosphate => PPi + H+ + Geranylgeranyl diphosphate in the cytosol. trans,trans-Farnesyl-diphosphate:isopentenyl-diphosphate farnesyltranstransferase (EC 2.5.1.29), encoded by (1590_._602_._peg_._1913 or 1590_._602_._peg_._1970) or 1590_._602_._peg_._1914.
- Isopentenyldiphosphate <=> DMAPP in the cytosol. Isopentenyl-diphosphate delta3-delta2-isomerase (EC 5.3.3.2), encoded by 1590_._602_._peg_._929.
- Isopentenyldiphosphate + DMAPP => PPi + H+ + Geranyldiphosphate in the cytosol. Dimethylallyl-diphosphate:isopentenyl-diphosphate (EC 2.5.1.1), encoded by 1590_._602_._peg_._815.
- Isopentenyldiphosphate + Geranyldiphosphate => PPi + H+ + Farnesyldiphosphate in the cytosol. Geranyl-diphosphate:isopentenyl-diphosphate geranyltrans-transferase (EC 2.5.1.10), encoded by 1590_._602_._peg_._815 or 1590_._602_._peg_._815.
- 8 Isopentenyldiphosphate + Farnesyldiphosphate <=> 8 PPi + 8 H+ + Bactoprenyl diphosphate in the cytosol. Undecaprenyl diphosphate synthase (EC 2.5.1.31), encoded by 1590_._602_._peg_._3021.
- 2 NAD + CoA + Mevalonic acid <=> 2 NADH + 2 H+ + HMG-CoA in the cytosol. (R)-Mevalonate:NAD+ oxidoreductase (CoA-acetylating) (EC 1.1.1.88), encoded by 1590_._602_._peg_._2456.

Subsystem: Terpenoid backbone biosynthesis